One carbon pool by folate - Dolichospermum sp. DET69
KEGG pathway dot00670
Organism: Dolichospermum sp. DET69 (Prokaryotes > Bacteria > Cyanobacteriota > Dolichospermum)
Genes are placed on KEGG's reference pathway by orthology. The organism may not use every step.
Only part of this genome's gene assignments is listed here.
Class: Metabolism > Metabolism of cofactors and vitamins

Reactions:
  5,10-Methylenetetrahydrofolate <=> 5,10-Methenyltetrahydrofolate. 5,10-Methylenetetrahydrofolate + NADP+ <=> 5,10-Methenyltetrahydrofolate + NADPH (R01220, EC 1.5.1.5). Catalysed by methylenetetrahydrofolate dehydrogenase (NADP+) / methenyltetrahydrofolate cyclohydrolase: folD (EZY12_11270).
  5,10-Methenyltetrahydrofolate <=> 10-Formyltetrahydrofolate. 5,10-Methenyltetrahydrofolate + H2O <=> 10-Formyltetrahydrofolate + H+ (R01655, EC 3.5.4.9). Catalysed by methylenetetrahydrofolate dehydrogenase (NADP+) / methenyltetrahydrofolate cyclohydrolase: folD.
  5-Methyltetrahydrofolate <=> Tetrahydrofolate. 5-Methyltetrahydrofolate + L-Homocysteine <=> Tetrahydrofolate + L-Methionine (R00946, EC 2.1.1.13). Catalysed by 5-methyltetrahydrofolate--homocysteine methyltransferase: metH (EZY12_26490).
  Tetrahydrofolate <=> 5,10-Methylenetetrahydrofolate. [Protein]-S8-aminomethyldihydrolipoyllysine + Tetrahydrofolate <=> Dihydrolipoylprotein + 5,10-Methylenetetrahydrofolate + Ammonia (R04125, EC 2.1.2.10). Catalysed by glycine cleavage system T protein (aminomethyltransferase): gcvT (EZY12_14780).
  5,10-Methenyltetrahydrofolate => Folinic acid. Folinic acid <=> 5,10-Methenyltetrahydrofolate + H2O (R02300, EC 2.1.2.10). Catalysed by glycine cleavage system T protein (aminomethyltransferase): gcvT.
  10-Formyltetrahydrofolate => Tetrahydrofolate. 10-Formyltetrahydrofolate + H2O <=> Formate + Tetrahydrofolate (R00944, EC 3.5.1.10). Catalysed by formyltetrahydrofolate deformylase: purU (EZY12_18400).
  10-Formyltetrahydrofolate <=> Tetrahydrofolate. 10-Formyltetrahydrofolate + 1-(5'-Phosphoribosyl)-5-amino-4-imidazolecarboxamide <=> Tetrahydrofolate + 1-(5'-Phosphoribosyl)-5-formamido-4-imidazolecarboxamide (R04560, EC 2.1.2.3). Catalysed by phosphoribosylaminoimidazolecarboxamide formyltransferase / IMP cyclohydrolase: purH (EZY12_16175).

Other genes on the map:
  gcvP (EZY12_01680): glycine cleavage system P protein (glycine dehydrogenase) [K00281; EC 1.4.4.2]
  lpdA (EZY12_05040): dihydrolipoyl dehydrogenase [K00382; EC 1.8.1.4]
  gcvH (EZY12_14775): glycine cleavage system H protein [K02437]

Modules complete in this genome:
  Glycine cleavage system (M00621)
